Cardiolipin Biosynthesis CL(8:0/14:0/i-21:0/24:0) (SMP0230495)

Organism: Homo sapiens
Category: Metabolite Pathway / Metabolic

Reactions among these elements:
1. Dihydroxyacetone phosphate + NADH => Glycerol 3-phosphate + NAD; catalysed by Glycerol-3-phosphate dehydrogenase [NAD(+)], cytoplasmic (GPD1)
2. Octanoyl-CoA + Glycerol 3-phosphate => Coenzyme A + LysoPA(8:0/0:0); catalysed by Glycerol-3-phosphate acyltransferase (GPAM)
3. LysoPA(8:0/0:0) + Tetradecanoyl-CoA  => Coenzyme A + PA(8:0/14:0); catalysed by 1-Acyl-sn-glycerol-3-phosphate acyltransferase epsilon

Proteins:
Glycerol-3-phosphate dehydrogenase [NAD(+)], cytoplasmic (GPD1, P21695); 1-Acyl-sn-glycerol-3-phosphate acyltransferase epsilon (AGPAT5, Q9NUQ2); Phosphatidate cytidylyltransferase 2 (CDS2, O95674); CDP-diacylglycerol--glycerol-3-phosphate 3-phosphatidyltransferase, mitochondrial (PGS1, Q32NB8); Phosphatidylglycerophosphatase and protein-tyrosine phosphatase 1 (PTPMT1, Q8WUK0); Cardiolipin synthase (CRLS1, Q9UJA2); Glycerol-3-phosphate acyltransferase

Genes in the diagram:
GPAM

Metabolites:
Coenzyme A; Cytidine monophosphate; Cytidine triphosphate; Dihydroxyacetone phosphate; Glycerol 3-phosphate; Hydrogen Ion; LysoPA(8:0/0:0); NAD; NADH; Octanoyl-CoA; PA(8:0/14:0); PG(16:0/16:0); Phosphate; Pyrophosphate; Tetradecanoyl-CoA ; Water

Description:
Cardiolipin (CL) is an important component of the inner mitochondrial membrane where it constitutes about 20% of the total lipid composition. It is essential for the optimal function of numerous enzymes that are involved in mitochondrial energy metabolism (Wikipedia). Cardiolipin biosynthesis occurs mainly in the mitochondria, but there also exists an alternative synthesis route for CDP-diacylglycerol that takes place in the endoplasmic reticulum. This second route may supplement this pathway. All membrane-localized enzymes are coloured dark green in the image. First, dihydroxyacetone phosphate (or glycerone phosphate) from glycolysis is used by the cytosolic enzyme glycerol-3-phosphate dehydrogenase [NAD(+)] to synthesize sn-glycerol 3-phosphate. Second, the mitochondrial outer membrane enzyme glycerol-3-phosphate acyltransferase esterifies an acyl-group to the sn-1 position of sn-glycerol 3-phosphate to form 1-acyl-sn-glycerol 3-phosphate (lysophosphatidic acid or LPA). Third, the enzyme 1-acyl-sn-glycerol-3-phosphate acyltransferase converts LPA into phosphatidic acid (PA or 1,2-diacyl-sn-glycerol 3-phosphate) by esterifying an acyl-group to the sn-2 position of the glycerol backbone. PA is then transferred to the inner mitochondrial membrane to continue cardiolipin synthesis. Fourth, magnesium-dependent phosphatidate cytidylyltransferase catalyzes the conversion of PA into CDP-diacylglycerol. Fifth, CDP-diacylglycerol--glycerol-3-phosphate 3-phosphatidyltransferase synthesizes phosphatidylglycerophosphate (PGP). Sixth, phosphatidylglycerophosphatase and protein-tyrosine phosphatase dephosphorylates PGP to form phosphatidylglycerol (PG). Last, cardiolipin synthase catalyzes the synthesis of cardiolipin by transferring a phosphatidyl group from a second CDP-diacylglycerol to PG. It requires a divalent metal cation cofactor.

References:
PMID 16678169, PMID 21173190, PMID 22409430, PMID 16460752, PMID 24549054, PMID 7772607, PMID 14702039, PMID 17974005